AGORA2 Bifidobacterium asteroides PRL2011: Galactose metabolism
Organism: Bifidobacterium asteroides PRL2011
6 reactions and 8 genes.

- H2O + Lactose -> D-Galactose + D-glucose in the cytosol. b-galactosidase (EC 3.2.1.23), encoded by BAST_RS02940 or BAST_RS06135 or BAST_RS02465 or BAST_RS06770.
- ATP + D-Galactose -> ADP + D-galactopyranose 1-phosphate + H+ in the cytosol. Galactokinase (EC 2.7.1.6), encoded by BAST_RS02110.
- D-galactopyranose 1-phosphate + H+ + UTP <-> Diphosphate + UDP-D-galactose(2-) in the cytosol. Galactose-1-Phosphate Uridylyltransferase (EC 2.7.7.10, 2.7.7.64), encoded by BAST_RS02105.
- UDPglucose <-> UDP-D-galactose(2-) in the cytosol. UDPglucose 4-Epimerase (EC 5.1.3.2), encoded by BAST_RS06430.
- D-galactopyranose 1-phosphate + UDPglucose <-> D-Glucose 1-phosphate + UDP-D-galactose(2-) in the cytosol. UDPglucose-Hexose-1-Phosphate Uridylyltransferase (EC 2.7.7.12), no gene assigned.
- D-Glucose 1-phosphate + H+ + UTP <-> Diphosphate + UDPglucose in the cytosol. UTP-Glucose-1-Phosphate Uridylyltransferase (EC 2.7.7.9), encoded by BAST_RS03855.